pyrimidine deoxyribonucleotides de novo biosynthesis IV in an organism or community that the file does not name
Subsystem of Generated by homology with MetaCyc database (JunGeng/Microbiota-D3), a genome-scale metabolic model of an organism or community that the file does not name. It holds 3 reactions and 2 genes.

1. dTDP kinase, EC 2.7.4.6
   ATP + dTDP -> ADP + dTTP  (system)
   Genes: WP_008117467.1
   Rhea 27683; KEGG R02093

2. dCDP kinase, EC 2.7.4.6
   ATP + dCDP -> ADP + dCTP  (system)
   Genes: WP_008117467.1
   Rhea 27679; KEGG R02326

3. dTMP synthase;thymidylate synthase;5,10-methylenetetrahydrofolate:dUMP C-methyltransferase, EC 2.1.1.45
   dUMP + (-)CH2H4folate -> DIHYDROFOLATE-GLU-N + dTMP  (system)
   Genes: WP_008120126.1
   Rhea 12105; KEGG R02101